# Cardiolipin Biosynthesis CL(16:1(9Z)/18:1(9Z)/22:5(4Z,7Z,10Z,13Z,16Z)/18:1(9Z)) (SMP0093192, PW094213)

Organism: Rattus norvegicus
Category: Metabolic

## Summary
Cardiolipin (CL) is an important component of the inner mitochondrial membrane where it constitutes about 20% of the total lipid composition. It is essential for the optimal function of numerous enzymes that are involved in mitochondrial energy metabolism (Wikipedia). Cardiolipin biosynthesis occurs mainly in the mitochondria, but there also exists an alternative synthesis route for CDP-diacylglycerol that takes place in the endoplasmic reticulum. This second route may supplement this pathway. All membrane-localized enzymes are coloured dark green in the image. First, dihydroxyacetone phosphate (or glycerone phosphate) from glycolysis is used by the cytosolic enzyme glycerol-3-phosphate dehydrogenase [NAD(+)] to synthesize sn-glycerol 3-phosphate. Second, the mitochondrial outer membrane enzyme glycerol-3-phosphate acyltransferase esterifies an acyl-group to the sn-1 position of sn-glycerol 3-phosphate to form 1-acyl-sn-glycerol 3-phosphate (lysophosphatidic acid or LPA). Third, the enzyme 1-acyl-sn-glycerol-3-phosphate acyltransferase converts LPA into phosphatidic acid (PA or 1,2-diacyl-sn-glycerol 3-phosphate) by esterifying an acyl-group to the sn-2 position of the glycerol backbone. PA is then transferred to the inner mitochondrial membrane to continue cardiolipin synthesis. Fourth, magnesium-dependent phosphatidate cytidylyltransferase catalyzes the conversion of PA into CDP-diacylglycerol. Fifth, CDP-diacylglycerol--glycerol-3-phosphate 3-phosphatidyltransferase synthesizes phosphatidylglycerophosphate (PGP). Sixth, phosphatidylglycerophosphatase and protein-tyrosine phosphatase dephosphorylates PGP to form phosphatidylglycerol (PG). Last, cardiolipin synthase catalyzes the synthesis of cardiolipin by transferring a phosphatidyl group from a second CDP-diacylglycerol to PG. It requires a divalent metal cation cofactor.

## Reactions
1. NADH + Dihydroxyacetone phosphate + Hydrogen Ion => NAD + Glycerol 3-phosphate; catalyst: Glycerol-3-phosphate dehydrogenase [NAD(+)], cytoplasmic (Gpd1l)
2. Palmitoleyl-CoA + Glycerol 3-phosphate => Coenzyme A + LPA(16:1(9Z)/0:0); catalyst: Glycerol-3-phosphate acyltransferase 2, mitochondrial (Gpat2)
3. LPA(16:1(9Z)/0:0) + Oleoyl-CoA => Coenzyme A + PA(16:1(9Z)/18:1(9Z)); catalyst: 1-acylglycerol-3-phosphate O-acyltransferase 1
4. Transport: PA(16:1(9Z)/18:1(9Z)) [Mitochondrial Outer Membrane] => PA(16:1(9Z)/18:1(9Z)) [Mitochondrial Inner Membrane]
5. PA(16:1(9Z)/18:1(9Z)) + Cytidine triphosphate => Pyrophosphate + CDP-DG(16:1(9Z)/18:1(9Z)); catalyst: Phosphatidate cytidylyltransferase (Cds2); EC 2.7.7.41
6. Glycerol 3-phosphate + CDP-DG(16:1(9Z)/18:1(9Z)) => Cytidine monophosphate + PGP(16:1(9Z)/18:1(9Z)); catalyst: CDP-diacylglycerol--glycerol-3-phosphate 3-phosphatidyltransferase (Pgs1); EC 2.7.8.5
7. Water + PGP(16:1(9Z)/18:1(9Z)) => PG(16:1(9Z)/18:1(9Z)) + Phosphate; catalyst: Phosphatidylglycerophosphatase and protein-tyrosine phosphatase 1 (Ptpmt1)
8. CDP-DG(22:5(4Z,7Z,10Z,13Z,16Z)/18:1(9Z)) + PG(16:1(9Z)/18:1(9Z)) => Cytidine monophosphate + CL(16:1(9Z)/18:1(9Z)/22:5(4Z,7Z,10Z,13Z,16Z)/18:1(9Z)); catalyst: Cardiolipin synthase (CMP-forming) (Crls1)

## Linked pathways
Glycolysis via Dihydroxyacetone phosphate

## Proteins
Phosphatidate cytidylyltransferase (Cds2, G3V8W2); Phosphatidylglycerophosphatase and protein-tyrosine phosphatase 1 (Ptpmt1, G3V7B6); CDP-diacylglycerol--glycerol-3-phosphate 3-phosphatidyltransferase (Pgs1, D4A5W8); Cardiolipin synthase (CMP-forming) (Crls1, Q5U2V5); Glycerol-3-phosphate dehydrogenase [NAD(+)] (Gpd1l, D3ZAP9); Glycerol-3-phosphate acyltransferase 2, mitochondrial (Gpat2, D3ZI76); 1-acylglycerol-3-phosphate O-acyltransferase 1

## Metabolites
CDP-DG(16:1(9Z)/18:1(9Z)); CDP-DG(22:5(4Z,7Z,10Z,13Z,16Z)/18:1(9Z)); CL(16:1(9Z)/18:1(9Z)/22:5(4Z,7Z,10Z,13Z,16Z)/18:1(9Z)); Coenzyme A; Cytidine monophosphate; Cytidine triphosphate; Dihydroxyacetone phosphate; Glycerol 3-phosphate; Hydrogen Ion; LPA(16:1(9Z)/0:0); NAD; NADH; Oleoyl-CoA; PA(16:1(9Z)/18:1(9Z)); PG(16:1(9Z)/18:1(9Z)); PGP(16:1(9Z)/18:1(9Z)); Palmitoleyl-CoA; Phosphate; Pyrophosphate; Water